SRR9220107.asm1 (Gibbons-Lab/2021_microbiome_course_data): Tyrosine, Tryptophan, and Phenylalanine Metabolism
Organism: an organism or community that the file does not name
24 reactions and 37 genes.
The model file names no subsystems; reactions are grouped by the subsystem or pathway that their identifiers have in BiGG, VMH, KEGG or MetaCyc, so a group may be only a fragment of its pathway.

- D-Erythrose 4-phosphate + H2O + Phosphoenolpyruvate => 2-Dehydro-3-deoxy-D-arabino-heptonate 7-phosphate + Phosphate in the cytosol. 3-deoxy-D-arabino-heptulosonate 7-phosphate synthetase (EC 2.5.1.54), encoded by k141_119_5 or k141_48_13 or k141_58_70. Rhea 14717, 14718; KEGG R01826; MetaNetX MNXR97218.
- 2-Dehydro-3-deoxy-D-arabino-heptonate 7-phosphate => 3-Dehydroquinate + Phosphate in the cytosol. 3-dehydroquinate synthase (EC 4.2.3.4), encoded by k141_152_46 or k141_40_1. Rhea 21968, 21969; KEGG R03083; MetaNetX MNXR97447.
- 3-Dehydroquinate => 3-Dehydroshikimate + H2O in the cytosol. 3-dehydroquinate dehydratase, irreversible (EC 4.2.1.10), encoded by k141_11_41 or k141_214_3 or k141_26_4 or k141_40_1. Rhea 21096, 21097; KEGG R03084; MetaNetX MNXR97449.
- 3-Dehydroshikimate + H+ + NADPH <=> NADP+ + Shikimate in the cytosol. Shikimate dehydrogenase (EC 1.1.1.25, 1.1.1.282), encoded by k141_120_45 or k141_214_4 or k141_35_7 or k141_40_1. Rhea 17737, 17738; KEGG R02413; MetaNetX MNXR104378.
- ATP + Shikimate => ADP + H+ + Shikimate 5-phosphate in the cytosol. Shikimate kinase (EC 2.7.1.71), encoded by k141_152_46 or k141_152_47 or k141_226_39 or k141_40_1. Rhea 13121, 13122; KEGG R02412; MetaNetX MNXR104379.
- Phosphoenolpyruvate + Shikimate 5-phosphate <=> 5-O-(1-Carboxyvinyl)-3-phosphoshikimate + Phosphate in the cytosol. 3-phosphoshikimate 1-carboxyvinyltransferase (EC 2.5.1.19), encoded by k141_40_1. Rhea 21256, 21257; KEGG R03460; MetaNetX MNXR103226.
- 5-O-(1-Carboxyvinyl)-3-phosphoshikimate => Chorismate + Phosphate in the cytosol. Chorismate synthase (EC 4.2.3.5), encoded by k141_99_144. Rhea 21020, 21021; KEGG R01714; MetaNetX MNXR96709.
- Chorismate + L-Glutamine => Anthranilate + L-Glutamate + H+ + Pyruvate in the cytosol. Anthranilate synthase (EC 4.1.3.27), encoded by k141_152_23 or k141_249_6 or k141_249_7 or k141_48_119 or (k141_148_68 and k141_249_7) or (k141_152_23 and k141_249_7) or (k141_152_23 and k141_48_119) or (k141_249_6 and k141_249_7). Rhea 21732, 21733; KEGG R00986; MetaNetX MNXR95843.
- Anthranilate + 5-Phospho-alpha-D-ribose 1-diphosphate => Diphosphate + N-(5-Phospho-D-ribosyl)anthranilate in the cytosol. Anthranilate phosphoribosyltransferase (EC 2.4.2.18), encoded by k141_249_6 or k141_249_7. Rhea 11768, 11769; KEGG R01073; MetaNetX MNXR95842.
- N-(5-Phospho-D-ribosyl)anthranilate => 1-(2-Carboxyphenylamino)-1-deoxy-D-ribulose 5-phosphate in the cytosol. Phosphoribosylanthranilate isomerase (irreversible) (EC 5.3.1.24), encoded by k141_148_67 or k141_249_5. Rhea 21540, 21541; KEGG R03509; MetaNetX MNXR103156.
- 1-(2-Carboxyphenylamino)-1-deoxy-D-ribulose 5-phosphate + H+ => C'-(3-Indolyl)-glycerol 3-phosphate + CO2 + H2O in the cytosol. Indole-3-glycerol-phosphate synthase (EC 4.1.1.48), encoded by k141_152_23 or k141_249_5. Rhea 23476, 23477; KEGG R03508; MetaNetX MNXR100814.
- C'-(3-Indolyl)-glycerol 3-phosphate + L-Serine => Glyceraldehyde 3-phosphate + H2O + L-Tryptophan in the cytosol. Tryptophan synthase (indoleglycerol phosphate) (EC 4.2.1.20), encoded by k141_249_3 or k141_249_4 or (k141_249_3 and k141_249_4). Rhea 10532, 10533; KEGG R02722; MetaNetX MNXR104343.
- H2O + L-Tryptophan <=> Indole + Ammonium + Pyruvate in the cytosol. Tryptophanase (L-tryptophan) (EC 4.1.99.1), encoded by k141_206_2. Rhea 19553, 19554; KEGG R00673; MetaNetX MNXR104941.
- Indole + L-Serine => H2O + L-Tryptophan in the cytosol. Tryptophan synthase (indole) (EC 4.2.1.122, 4.2.1.20), encoded by k141_249_4 or (k141_249_3 and k141_249_4). Rhea 26434, 26435; KEGG R00674; MetaNetX MNXR104946.
- C'-(3-Indolyl)-glycerol 3-phosphate => Glyceraldehyde 3-phosphate + Indole in the cytosol. Tryptophan synthase (indoleglycerol phosphate) (EC 4.1.2.8, 4.2.1.20), encoded by k141_249_3 or k141_249_4 or (k141_249_3 and k141_249_4). Rhea 14081, 14082; KEGG R02340; MetaNetX MNXR99889.
- 2-Oxoglutarate + L-Phenylalanine <=> L-Glutamate + Phenylpyruvate in the cytosol. Phenylalanine transaminase (EC 2.6.1.1, 2.6.1.5, 2.6.1.57, 2.6.1.9), encoded by k141_117_4 or k141_12_20 or k141_148_70 or k141_165_27 or k141_169_28 or k141_214_74 or k141_256_60 or k141_60_6 or k141_61_19 or k141_99_103. Rhea 25152, 25153; KEGG R00694; MetaNetX MNXR126234.
- 2-Oxoglutarate + L-Tyrosine <=> 3-(4-Hydroxyphenyl)pyruvate + L-Glutamate in the cytosol. Tyrosine transaminase (EC 2.6.1.1, 2.6.1.5, 2.6.1.57, 2.6.1.9), encoded by k141_117_4 or k141_12_20 or k141_148_70 or k141_165_27 or k141_169_28 or k141_214_74 or k141_256_60 or k141_60_6 or k141_61_19 or k141_99_103. Rhea 15093, 15094; KEGG R00734; MetaNetX MNXR105000.
- 3-(4-Hydroxyphenyl)pyruvate + L-Glutamate => 2-Oxoglutarate + L-Tyrosine in the cytosol. Tyrosine transaminase  irreversible (EC 2.6.1.1, 2.6.1.5, 2.6.1.57, 2.6.1.9), encoded by k141_165_27 or k141_61_19. Rhea 15093, 15094; KEGG R00734; MetaNetX MNXR105000.
- Chorismate => Prephenate in the cytosol. Chorismate mutase (EC 5.4.99.5), encoded by k141_58_71 or k141_58_72. Rhea 13897, 13898; KEGG R01715; MetaNetX MNXR96708.
- NAD+ + Prephenate => 3-(4-Hydroxyphenyl)pyruvate + CO2 + NADH in the cytosol. Prephenate dehydrogenase (EC 1.3.1.12), encoded by k141_58_71. Rhea 13869, 13870; KEGG R01728; MetaNetX MNXR103121.
- H+ + Prephenate => CO2 + H2O + Phenylpyruvate in the cytosol. Prephenate dehydratase (EC 4.2.1.51, 4.2.1.91), encoded by k141_58_72. Rhea 21648, 21649; KEGG R01373; MetaNetX MNXR126086.
- NAD+ + Quinate => 3-Dehydroquinate + H+ + NADH in the cytosol. Quinate dehydrogenase (EC 1.1.1.24, 1.1.1.282), encoded by k141_214_4. Rhea 22364, 22365; KEGG R01872; MetaNetX MNXR103398.
- NADP+ + Quinate => 3-Dehydroquinate + H+ + NADPH in the cytosol. Quinate dehydrogenase (NADP), encoded by k141_214_4.
- H2O + Phosphotyrosine => Phosphate + L-Tyrosine in the periplasm. Phospho-L-tyrosine phosphatase (periplasmic), encoded by k141_61_17. Rhea 30863, 30864; MetaNetX MNXR104998.